Propanoate metabolism in Salmonella enterica subsp enterica serovar Typhi str BL196
Subsystem of AGORA2 Salmonella enterica subsp enterica serovar Typhi str BL196, a genome-scale metabolic model of Salmonella enterica subsp enterica serovar Typhi str BL196, version 2.01. It holds 16 reactions and 35 genes.

- (S)-propane-1,2-diol => Water + Propanal in the cytosol. S Propane 1 2 diol dehydratase (EC 4.2.1.28), encoded by STBL196_RS0120705 or (STBL196_RS0120695 or WP_001090601.1) or (STBL196_RS0120700 or WP_000405054.1).
- 2-Hydroxybutyrate + Nicotinamide adenine dinucleotide <=> 2-Oxobutanoate + proton + Nicotinamide adenine dinucleotide - reduced in the cytosol. 2-Hydroxybutyrate:NAD+ Oxidoreductase (EC 1.1.1.27), encoded by STBL196_RS0102160.
- 2-Oxobutanoate + Coenzyme A => Formate + Propanoyl-CoA in the cytosol. 2-Oxobutanoate formate lyase (EC 2.3.1.54), encoded by (STBL196_RS0103445 or STBL196_RS0113145 or STBL196_RS0102815) or STBL196_RS0102815.
- Water + Oxaloacetate + Propanoyl-CoA => 2-methylcitrate(3-) + Coenzyme A + proton in the cytosol. 2-Methylcitrate Synthase (EC 2.3.3.5), encoded by (STBL196_RS0101195 or WP_000132750.1) or STBL196_RS0120530.
- 2-methylcitrate(3-) => (Z)-but-2-ene-1,2,3-tricarboxylate + Water in the cytosol. 2-methylcitrate dehydratase (EC 4.2.1.79), encoded by WP_001272711.1 or STBL196_RS0101190.
- (Z)-but-2-ene-1,2,3-tricarboxylate + Water => (2S,3R)-3-hydroxybutane-1,2,3-tricarboxylate in the cytosol. 2-methylisocitrate dehydratase (EC 4.2.1.99), no gene assigned.
- (2S,3R)-3-hydroxybutane-1,2,3-tricarboxylate <=> Pyruvate + Succinate in the cytosol. methylisocitrate lyase (EC 4.1.3.30), encoded by STBL196_RS0101200.
- Malonyl-CoA + Pyruvate <=> Acetyl-CoA + Oxaloacetate in the cytosol. Malonyl CoA pyruvate carboxytransferase, encoded by STBL196_RS0100485.
- (S)-methylmalonyl-CoA(5-) + Pyruvate <=> Oxaloacetate + Propanoyl-CoA in the cytosol. S 2 Methyl 3 oxopropanoyl CoA pyruvate carboxyltransferase, encoded by STBL196_RS0100485.
- hydrogenphosphate + Propanoyl-CoA => Coenzyme A + Propanoyl phosphate in the cytosol. Phosphate acetyltransferase (EC 2.3.1.8), encoded by WP_000086690.1 or WP_000582913.1 or STBL196_RS0104650.
- ADP + Propanoyl phosphate <=> ATP + Propionate in the cytosol. Propionate kinase (EC 2.7.2.1), encoded by (WP_000095689.1 or STBL196_RS0104655 or STBL196_RS0102810) or (STBL196_RS0102810 or WP_000120652.1 or WP_001001859.1) or STBL196_RS0110965 or (STBL196_RS0102810 or WP_000120652.1 or WP_001001859.1).
- ATP + Coenzyme A + Propionate => ADP + hydrogenphosphate + Propanoyl-CoA in the cytosol. Acetate Coenzyme A Ligase (ADP-Forming) (EC 6.2.1.13), encoded by (STBL196_RS0101185 or WP_000010226.1) and (WP_000083869.1 or STBL196_RS0123085).
- ATP + Coenzyme A + Propionate => AMP + Propanoyl-CoA + Diphosphate in the cytosol. Acetyl Coenzyme A Synthase (Propionate) (EC 6.2.1.17), encoded by STBL196_RS0101185 or WP_000010226.1.
- 3-hydroxypropionate + Nicotinamide adenine dinucleotide <=> proton + 3-oxopropanoate + Nicotinamide adenine dinucleotide - reduced in the cytosol. 3-Hydroxypropionate Dehydrogenase (EC 1.1.1.59), encoded by STBL196_RS0108105.
- Coenzyme A + 3-oxopropanoate + Nicotinamide adenine dinucleotide phosphate <=> proton + Malonyl-CoA + Nicotinamide adenine dinucleotide phosphate - reduced in the cytosol. 3-Oxopropanoate:NADP+ oxidoreductase (decarboxylating, CoA-acetylating), encoded by STBL196_RS0105085 or WP_000799940.1 or WP_001289141.1.
- Acetoacetate + ATP + Coenzyme A => Acetoacetyl-CoA + AMP + Diphosphate in the cytosol. Acetoacetyl Coenzyme A:Acetate Coa-Transferase (EC 6.2.1.16), encoded by (WP_000758418.1 or STBL196_RS0106270) and unknown gene.